A KEGG organism pathway
Organism: Roseibium porphyridii (Prokaryotes > Bacteria > Alphaproteobacteria > Roseibium)
Derived from the reference map by orthology, which does not show that the pathway is active here.

## Reaction sequence 1
1. Acetyl-[acyl-carrier protein] + Malonyl-[acyl-carrier protein] => Acetoacetyl-[acp]. Acetyl-[acyl-carrier protein] + Malonyl-[acyl-carrier protein] <=> Acetoacetyl-[acp] + CO2 + Acyl-carrier protein (R04355, EC 2.3.1.179, 2.3.1.41). Catalysed by 3-oxoacyl-[acyl-carrier-protein] synthase I: fabB (K1718_01970); 3-oxoacyl-[acyl-carrier-protein] synthase II: fabF (K1718_17920), fabF (K1718_20520).
2. Acetoacetyl-[acp] => (3R)-3-Hydroxybutanoyl-[acyl-carrier protein]. (3R)-3-Hydroxybutanoyl-[acyl-carrier protein] + NADP+ <=> Acetoacetyl-[acp] + NADPH + H+ (R04533, EC 1.1.1.100). Catalysed by 3-oxoacyl-[acyl-carrier protein] reductase: K1718_10850, fabG (K1718_17930), K1718_19260, K1718_25470.
3. (3R)-3-Hydroxybutanoyl-[acyl-carrier protein] => But-2-enoyl-[acyl-carrier protein]. (3R)-3-Hydroxybutanoyl-[acyl-carrier protein] <=> But-2-enoyl-[acyl-carrier protein] + H2O (R04428, EC 4.2.1.59). Catalysed by 3-hydroxyacyl-[acyl-carrier protein] dehydratase / trans-2-decenoyl-[acyl-carrier protein] isomerase: fabA (K1718_01965); 3-hydroxyacyl-[acyl-carrier-protein] dehydratase: fabZ (K1718_14560).
4. But-2-enoyl-[acyl-carrier protein] => Butyryl-[acp]. Butyryl-[acp] + NAD+ <=> But-2-enoyl-[acyl-carrier protein] + NADH + H+ (R04429, EC 1.3.1.9). Catalysed by enoyl-[acyl-carrier protein] reductase I: fabI (K1718_01975), fabI (K1718_20575), fabI (K1718_22150). Alternatively: Butyryl-[acp] + NADP+ <=> But-2-enoyl-[acyl-carrier protein] + NADPH + H+ (R04430, EC 1.3.1.10). Catalysed by enoyl-[acyl-carrier protein] reductase I: fabI.
5. Butyryl-[acp] + Malonyl-[acyl-carrier protein] => 3-Oxohexanoyl-[acp]. Butyryl-[acp] + Malonyl-[acyl-carrier protein] <=> 3-Oxohexanoyl-[acp] + CO2 + Acyl-carrier protein (R04952, EC 2.3.1.179, 2.3.1.41). Catalysed by 3-oxoacyl-[acyl-carrier-protein] synthase I: fabB; 3-oxoacyl-[acyl-carrier-protein] synthase II: fabF.
6. 3-Oxohexanoyl-[acp] => (3R)-3-Hydroxyhexanoyl-[acyl-carrier protein]. (3R)-3-Hydroxyhexanoyl-[acyl-carrier protein] + NADP+ <=> 3-Oxohexanoyl-[acp] + NADPH + H+ (R04953, EC 1.1.1.100). Catalysed by 3-oxoacyl-[acyl-carrier protein] reductase: K1718_10850, fabG, K1718_19260, K1718_25470.
7. (3R)-3-Hydroxyhexanoyl-[acyl-carrier protein] => trans-Hex-2-enoyl-[acp]. (3R)-3-Hydroxyhexanoyl-[acyl-carrier protein] <=> trans-Hex-2-enoyl-[acp] + H2O (R04954, EC 4.2.1.59). Catalysed by 3-hydroxyacyl-[acyl-carrier protein] dehydratase / trans-2-decenoyl-[acyl-carrier protein] isomerase: fabA; 3-hydroxyacyl-[acyl-carrier-protein] dehydratase: fabZ.
8. trans-Hex-2-enoyl-[acp] => Hexanoyl-[acp]. Hexanoyl-[acp] + NAD+ <=> trans-Hex-2-enoyl-[acp] + NADH + H+ (R04955, EC 1.3.1.9). Catalysed by enoyl-[acyl-carrier protein] reductase I: fabI. Alternatively: Hexanoyl-[acp] + NADP+ <=> trans-Hex-2-enoyl-[acp] + NADPH + H+ (R04956, EC 1.3.1.10). Catalysed by enoyl-[acyl-carrier protein] reductase I: fabI.
9. Hexanoyl-[acp] + Malonyl-[acyl-carrier protein] => 3-Oxooctanoyl-[acp]. Hexanoyl-[acp] + Malonyl-[acyl-carrier protein] <=> 3-Oxooctanoyl-[acp] + CO2 + Acyl-carrier protein (R04957, EC 2.3.1.179, 2.3.1.41). Catalysed by 3-oxoacyl-[acyl-carrier-protein] synthase I: fabB; 3-oxoacyl-[acyl-carrier-protein] synthase II: fabF.
10. 3-Oxooctanoyl-[acp] => (3R)-3-Hydroxyoctanoyl-[acyl-carrier protein]. (3R)-3-Hydroxyoctanoyl-[acyl-carrier protein] + NADP+ <=> 3-Oxooctanoyl-[acp] + NADPH + H+ (R04536, EC 1.1.1.100). Catalysed by 3-oxoacyl-[acyl-carrier protein] reductase: K1718_10850, fabG, K1718_19260, K1718_25470.
11. (3R)-3-Hydroxyoctanoyl-[acyl-carrier protein] => trans-Oct-2-enoyl-[acp]. (3R)-3-Hydroxyoctanoyl-[acyl-carrier protein] <=> trans-Oct-2-enoyl-[acp] + H2O (R04537, EC 4.2.1.59). Catalysed by 3-hydroxyacyl-[acyl-carrier protein] dehydratase / trans-2-decenoyl-[acyl-carrier protein] isomerase: fabA; 3-hydroxyacyl-[acyl-carrier-protein] dehydratase: fabZ.
12. trans-Oct-2-enoyl-[acp] => Octanoyl-[acp]. Octanoyl-[acp] + NAD+ <=> trans-Oct-2-enoyl-[acp] + NADH + H+ (R04958, EC 1.3.1.9). Catalysed by enoyl-[acyl-carrier protein] reductase I: fabI. Alternatively: Octanoyl-[acp] + NADP+ <=> trans-Oct-2-enoyl-[acp] + NADPH + H+ (R04959, EC 1.3.1.10). Catalysed by enoyl-[acyl-carrier protein] reductase I: fabI.
13. Octanoyl-[acp] + Malonyl-[acyl-carrier protein] => 3-Oxodecanoyl-[acp]. Octanoyl-[acp] + Malonyl-[acyl-carrier protein] <=> 3-Oxodecanoyl-[acp] + CO2 + Acyl-carrier protein (R04960, EC 2.3.1.179, 2.3.1.41). Catalysed by 3-oxoacyl-[acyl-carrier-protein] synthase I: fabB; 3-oxoacyl-[acyl-carrier-protein] synthase II: fabF.
14. 3-Oxodecanoyl-[acp] => (3R)-3-Hydroxydecanoyl-[acyl-carrier protein]. (3R)-3-Hydroxydecanoyl-[acyl-carrier protein] + NADP+ <=> 3-Oxodecanoyl-[acp] + NADPH (R04534, EC 1.1.1.100). Catalysed by 3-oxoacyl-[acyl-carrier protein] reductase: K1718_10850, fabG, K1718_19260, K1718_25470.
15. (3R)-3-Hydroxydecanoyl-[acyl-carrier protein] => trans-Dec-2-enoyl-[acp]. (3R)-3-Hydroxydecanoyl-[acyl-carrier protein] <=> trans-Dec-2-enoyl-[acp] + H2O (R04535, EC 4.2.1.59). Catalysed by 3-hydroxyacyl-[acyl-carrier protein] dehydratase / trans-2-decenoyl-[acyl-carrier protein] isomerase: fabA; 3-hydroxyacyl-[acyl-carrier-protein] dehydratase: fabZ.
16. trans-Dec-2-enoyl-[acp] => Decanoyl-[acp]. Decanoyl-[acp] + NAD+ <=> trans-Dec-2-enoyl-[acp] + NADH + H+ (R04961, EC 1.3.1.9). Catalysed by enoyl-[acyl-carrier protein] reductase I: fabI. Alternatively: Decanoyl-[acp] + NADP+ <=> trans-Dec-2-enoyl-[acp] + NADPH + H+ (R04962, EC 1.3.1.10). Catalysed by enoyl-[acyl-carrier protein] reductase I: fabI.
17. Decanoyl-[acp] + Malonyl-[acyl-carrier protein] => 3-Oxododecanoyl-[acp]. Decanoyl-[acp] + Malonyl-[acyl-carrier protein] <=> 3-Oxododecanoyl-[acp] + CO2 + Acyl-carrier protein (R04963, EC 2.3.1.179, 2.3.1.41). Catalysed by 3-oxoacyl-[acyl-carrier-protein] synthase I: fabB; 3-oxoacyl-[acyl-carrier-protein] synthase II: fabF.
18. 3-Oxododecanoyl-[acp] => (3R)-3-Hydroxydodecanoyl-[acyl-carrier protein]. (3R)-3-Hydroxydodecanoyl-[acyl-carrier protein] + NADP+ <=> 3-Oxododecanoyl-[acp] + NADPH + H+ (R04964, EC 1.1.1.100). Catalysed by 3-oxoacyl-[acyl-carrier protein] reductase: K1718_10850, fabG, K1718_19260, K1718_25470.
19. (3R)-3-Hydroxydodecanoyl-[acyl-carrier protein] => trans-Dodec-2-enoyl-[acp]. (3R)-3-Hydroxydodecanoyl-[acyl-carrier protein] <=> trans-Dodec-2-enoyl-[acp] + H2O (R04965, EC 4.2.1.59). Catalysed by 3-hydroxyacyl-[acyl-carrier protein] dehydratase / trans-2-decenoyl-[acyl-carrier protein] isomerase: fabA; 3-hydroxyacyl-[acyl-carrier-protein] dehydratase: fabZ.
20. trans-Dodec-2-enoyl-[acp] => Dodecanoyl-[acyl-carrier protein]. Dodecanoyl-[acyl-carrier protein] + NAD+ <=> trans-Dodec-2-enoyl-[acp] + NADH + H+ (R04724, EC 1.3.1.9). Catalysed by enoyl-[acyl-carrier protein] reductase I: fabI. Alternatively: Dodecanoyl-[acyl-carrier protein] + NADP+ <=> trans-Dodec-2-enoyl-[acp] + NADPH + H+ (R04725, EC 1.3.1.10). Catalysed by enoyl-[acyl-carrier protein] reductase I: fabI.
21. Dodecanoyl-[acyl-carrier protein] + Malonyl-[acyl-carrier protein] => 3-Oxotetradecanoyl-[acp]. Dodecanoyl-[acyl-carrier protein] + Malonyl-[acyl-carrier protein] <=> 3-Oxotetradecanoyl-[acp] + CO2 + Acyl-carrier protein (R04726, EC 2.3.1.179, 2.3.1.41). Catalysed by 3-oxoacyl-[acyl-carrier-protein] synthase I: fabB; 3-oxoacyl-[acyl-carrier-protein] synthase II: fabF.
22. 3-Oxotetradecanoyl-[acp] => (3R)-3-Hydroxytetradecanoyl-[acyl-carrier protein]. (3R)-3-Hydroxytetradecanoyl-[acyl-carrier protein] + NADP+ <=> 3-Oxotetradecanoyl-[acp] + NADPH + H+ (R04566, EC 1.1.1.100). Catalysed by 3-oxoacyl-[acyl-carrier protein] reductase: K1718_10850, fabG, K1718_19260, K1718_25470.
23. (3R)-3-Hydroxytetradecanoyl-[acyl-carrier protein] => trans-Tetradec-2-enoyl-[acp]. (3R)-3-Hydroxytetradecanoyl-[acyl-carrier protein] <=> trans-Tetradec-2-enoyl-[acp] + H2O (R04568, EC 4.2.1.59). Catalysed by 3-hydroxyacyl-[acyl-carrier protein] dehydratase / trans-2-decenoyl-[acyl-carrier protein] isomerase: fabA; 3-hydroxyacyl-[acyl-carrier-protein] dehydratase: fabZ.
24. trans-Tetradec-2-enoyl-[acp] => Tetradecanoyl-[acp]. Tetradecanoyl-[acp] + NAD+ <=> trans-Tetradec-2-enoyl-[acp] + NADH + H+ (R04966, EC 1.3.1.9). Catalysed by enoyl-[acyl-carrier protein] reductase I: fabI. Alternatively: Tetradecanoyl-[acp] + NADP+ <=> trans-Tetradec-2-enoyl-[acp] + NADPH + H+ (R04967, EC 1.3.1.10). Catalysed by enoyl-[acyl-carrier protein] reductase I: fabI.
25. Tetradecanoyl-[acp] + Malonyl-[acyl-carrier protein] => 3-Oxohexadecanoyl-[acp]. Tetradecanoyl-[acp] + Malonyl-[acyl-carrier protein] <=> 3-Oxohexadecanoyl-[acp] + CO2 + Acyl-carrier protein (R04968, EC 2.3.1.179, 2.3.1.41). Catalysed by 3-oxoacyl-[acyl-carrier-protein] synthase I: fabB; 3-oxoacyl-[acyl-carrier-protein] synthase II: fabF.
26. 3-Oxohexadecanoyl-[acp] => (3R)-3-Hydroxypalmitoyl-[acyl-carrier protein]. (3R)-3-Hydroxypalmitoyl-[acyl-carrier protein] + NADP+ <=> 3-Oxohexadecanoyl-[acp] + NADPH + H+ (R04543, EC 1.1.1.100). Catalysed by 3-oxoacyl-[acyl-carrier protein] reductase: K1718_10850, fabG, K1718_19260, K1718_25470.
27. (3R)-3-Hydroxypalmitoyl-[acyl-carrier protein] => trans-Hexadec-2-enoyl-[acp]. (3R)-3-Hydroxypalmitoyl-[acyl-carrier protein] <=> trans-Hexadec-2-enoyl-[acp] + H2O (R04544, EC 4.2.1.59). Catalysed by 3-hydroxyacyl-[acyl-carrier protein] dehydratase / trans-2-decenoyl-[acyl-carrier protein] isomerase: fabA; 3-hydroxyacyl-[acyl-carrier-protein] dehydratase: fabZ.
28. trans-Hexadec-2-enoyl-[acp] => Hexadecanoyl-[acp]. Hexadecanoyl-[acp] + NAD+ <=> trans-Hexadec-2-enoyl-[acp] + NADH + H+ (R04969, EC 1.3.1.9). Catalysed by enoyl-[acyl-carrier protein] reductase I: fabI. Alternatively: Hexadecanoyl-[acp] + NADP+ <=> trans-Hexadec-2-enoyl-[acp] + NADPH + H+ (R04970, EC 1.3.1.10). Catalysed by enoyl-[acyl-carrier protein] reductase I: fabI.

## Reaction sequence 2 (genes listed for only part of it)
1. Acetyl-CoA => Malonyl-CoA. ATP + Acetyl-CoA + HCO3- <=> ADP + Orthophosphate + Malonyl-CoA (R00742, EC 6.4.1.2). Catalysed by acetyl-CoA carboxylase, biotin carboxylase subunit: accC (K1718_14205); acetyl-CoA carboxylase carboxyl transferase subunit alpha: K1718_03385; acetyl-CoA carboxylase carboxyl transferase subunit beta: accD (K1718_01405); acetyl-CoA carboxylase biotin carboxyl carrier protein: accB (K1718_14210).
2. Malonyl-CoA => Malonyl-[acyl-carrier protein]. Malonyl-CoA + Acyl-carrier protein <=> CoA + Malonyl-[acyl-carrier protein] (R01626, EC 2.3.1.39). Catalysed by [acyl-carrier-protein] S-malonyltransferase: fabD (K1718_17935).
3. From the substrate of step 1: Acetyl-CoA => Acetyl-[acyl-carrier protein]. Reaction R01624. No gene is listed for this step.
4. Acetyl-[acyl-carrier protein] + Malonyl-[acyl-carrier protein] => Acetoacetyl-[acp]. Reaction R04355 (fabB, fabF), as in step 1 of reaction sequence 1.
  Alternative to steps 3-4: Acetyl-CoA + Malonyl-[acyl-carrier protein] => Acetoacetyl-[acp]. Acetyl-CoA + Malonyl-[acyl-carrier protein] <=> Acetoacetyl-[acp] + CoA + CO2 (R10707, EC 2.3.1.180). Catalysed by 3-oxoacyl-[acyl-carrier-protein] synthase III: K1718_18700.

## Reaction sequence 3 (genes listed for only part of it)
1. Palmitoyl-CoA => trans-Hexadec-2-enoyl-CoA. Palmitoyl-CoA + FAD <=> trans-Hexadec-2-enoyl-CoA + FADH2 (R01279, EC 1.3.8.7). Catalysed by acyl-CoA dehydrogenase: K1718_00775, K1718_01225, K1718_06850.
2. trans-Hexadec-2-enoyl-CoA <=> (S)-3-Hydroxyhexadecanoyl-CoA. (S)-3-Hydroxyhexadecanoyl-CoA <=> trans-Hexadec-2-enoyl-CoA + H2O (R04738, EC 4.2.1.17). Catalysed by enoyl-CoA hydratase: K1718_27115; 3-hydroxyacyl-CoA dehydrogenase / enoyl-CoA hydratase / 3-hydroxybutyryl-CoA epimerase: K1718_21565.
3. (S)-3-Hydroxyhexadecanoyl-CoA <=> 3-Oxopalmitoyl-CoA. (S)-3-Hydroxyhexadecanoyl-CoA + NAD+ <=> 3-Oxopalmitoyl-CoA + NADH + H+ (R04737, EC 1.1.1.35). Catalysed by 3-hydroxyacyl-CoA dehydrogenase / enoyl-CoA hydratase / 3-hydroxybutyryl-CoA epimerase: K1718_21565; 3-hydroxyacyl-CoA dehydrogenase: K1718_00765.
4. 3-Oxopalmitoyl-CoA <=> Tetradecanoyl-CoA + Acetyl-CoA. Reaction R03991. No gene is listed for this step.
5. Tetradecanoyl-CoA => trans-Tetradec-2-enoyl-CoA. Tetradecanoyl-CoA + FAD <=> trans-Tetradec-2-enoyl-CoA + FADH2 (R03990, EC 1.3.8.7). Catalysed by acyl-CoA dehydrogenase: K1718_00775, K1718_01225, K1718_06850.
6. trans-Tetradec-2-enoyl-CoA <=> (S)-3-Hydroxytetradecanoyl-CoA. (S)-3-Hydroxytetradecanoyl-CoA <=> trans-Tetradec-2-enoyl-CoA + H2O (R04740, EC 4.2.1.17). Catalysed by enoyl-CoA hydratase: K1718_27115; 3-hydroxyacyl-CoA dehydrogenase / enoyl-CoA hydratase / 3-hydroxybutyryl-CoA epimerase: K1718_21565.
7. (S)-3-Hydroxytetradecanoyl-CoA <=> 3-Oxotetradecanoyl-CoA. (S)-3-Hydroxytetradecanoyl-CoA + NAD+ <=> 3-Oxotetradecanoyl-CoA + NADH (R04739, EC 1.1.1.35). Catalysed by 3-hydroxyacyl-CoA dehydrogenase / enoyl-CoA hydratase / 3-hydroxybutyryl-CoA epimerase: K1718_21565; 3-hydroxyacyl-CoA dehydrogenase: K1718_00765.
8. 3-Oxotetradecanoyl-CoA <=> Lauroyl-CoA + Acetyl-CoA. Reaction R03858. No gene is listed for this step.
9. Lauroyl-CoA => 2-trans-Dodecenoyl-CoA. Lauroyl-CoA + FAD <=> 2-trans-Dodecenoyl-CoA + FADH2 (R03857, EC 1.3.8.7). Catalysed by acyl-CoA dehydrogenase: K1718_00775, K1718_01225, K1718_06850.
10. 2-trans-Dodecenoyl-CoA <=> (S)-3-Hydroxydodecanoyl-CoA. (S)-3-Hydroxydodecanoyl-CoA <=> 2-trans-Dodecenoyl-CoA + H2O (R04170, EC 4.2.1.17). Catalysed by enoyl-CoA hydratase: K1718_27115; 3-hydroxyacyl-CoA dehydrogenase / enoyl-CoA hydratase / 3-hydroxybutyryl-CoA epimerase: K1718_21565.
11. (S)-3-Hydroxydodecanoyl-CoA <=> 3-Oxododecanoyl-CoA. (S)-3-Hydroxydodecanoyl-CoA + NAD+ <=> 3-Oxododecanoyl-CoA + NADH + H+ (R04741, EC 1.1.1.35). Catalysed by 3-hydroxyacyl-CoA dehydrogenase / enoyl-CoA hydratase / 3-hydroxybutyryl-CoA epimerase: K1718_21565; 3-hydroxyacyl-CoA dehydrogenase: K1718_00765.
12. 3-Oxododecanoyl-CoA <=> Decanoyl-CoA + Acetyl-CoA. Reaction R04742. No gene is listed for this step.
13. Decanoyl-CoA => trans-Dec-2-enoyl-CoA. Decanoyl-CoA + FAD <=> trans-Dec-2-enoyl-CoA + FADH2 (R04754, EC 1.3.8.7). Catalysed by acyl-CoA dehydrogenase: K1718_00775, K1718_01225, K1718_06850.
14. trans-Dec-2-enoyl-CoA <=> (S)-Hydroxydecanoyl-CoA. (S)-Hydroxydecanoyl-CoA <=> trans-Dec-2-enoyl-CoA + H2O (R04744, EC 4.2.1.17). Catalysed by enoyl-CoA hydratase: K1718_27115; 3-hydroxyacyl-CoA dehydrogenase / enoyl-CoA hydratase / 3-hydroxybutyryl-CoA epimerase: K1718_21565.
15. (S)-Hydroxydecanoyl-CoA <=> 3-Oxodecanoyl-CoA. (S)-Hydroxydecanoyl-CoA + NAD+ <=> 3-Oxodecanoyl-CoA + NADH + H+ (R04743, EC 1.1.1.35). Catalysed by 3-hydroxyacyl-CoA dehydrogenase: K1718_00765.
16. 3-Oxodecanoyl-CoA <=> Octanoyl-CoA + Acetyl-CoA. Reaction R03778. No gene is listed for this step.
17. Octanoyl-CoA => trans-Oct-2-enoyl-CoA. Octanoyl-CoA + FAD <=> trans-Oct-2-enoyl-CoA + FADH2 (R03777, EC 1.3.8.7). Catalysed by acyl-CoA dehydrogenase: K1718_00775, K1718_01225, K1718_06850.
18. trans-Oct-2-enoyl-CoA <=> (S)-3-Hydroxyoctanoyl-CoA. (S)-3-Hydroxyoctanoyl-CoA <=> trans-Oct-2-enoyl-CoA + H2O (R04746, EC 4.2.1.17). Catalysed by enoyl-CoA hydratase: K1718_27115; 3-hydroxyacyl-CoA dehydrogenase / enoyl-CoA hydratase / 3-hydroxybutyryl-CoA epimerase: K1718_21565.
19. (S)-3-Hydroxyoctanoyl-CoA <=> 3-Oxooctanoyl-CoA. (S)-3-Hydroxyoctanoyl-CoA + NAD+ <=> 3-Oxooctanoyl-CoA + NADH + H+ (R04745, EC 1.1.1.35). Catalysed by 3-hydroxyacyl-CoA dehydrogenase / enoyl-CoA hydratase / 3-hydroxybutyryl-CoA epimerase: K1718_21565; 3-hydroxyacyl-CoA dehydrogenase: K1718_00765.
20. 3-Oxooctanoyl-CoA <=> Hexanoyl-CoA + Acetyl-CoA. Reaction R04747. No gene is listed for this step.
21. Hexanoyl-CoA => trans-Hex-2-enoyl-CoA. Hexanoyl-CoA + FAD <=> trans-Hex-2-enoyl-CoA + FADH2 (R04751, EC 1.3.8.7). Catalysed by acyl-CoA dehydrogenase: K1718_00775, K1718_01225, K1718_06850.
22. trans-Hex-2-enoyl-CoA <=> (S)-Hydroxyhexanoyl-CoA. (S)-Hydroxyhexanoyl-CoA <=> trans-Hex-2-enoyl-CoA + H2O (R04749, EC 4.2.1.17). Catalysed by enoyl-CoA hydratase: K1718_27115; 3-hydroxyacyl-CoA dehydrogenase / enoyl-CoA hydratase / 3-hydroxybutyryl-CoA epimerase: K1718_21565.
23. (S)-Hydroxyhexanoyl-CoA <=> 3-Oxohexanoyl-CoA. (S)-Hydroxyhexanoyl-CoA + NAD+ <=> 3-Oxohexanoyl-CoA + NADH + H+ (R04748, EC 1.1.1.35). Catalysed by 3-hydroxyacyl-CoA dehydrogenase / enoyl-CoA hydratase / 3-hydroxybutyryl-CoA epimerase: K1718_21565; 3-hydroxyacyl-CoA dehydrogenase: K1718_00765.
24. 3-Oxohexanoyl-CoA <=> Butanoyl-CoA + Acetyl-CoA. Acetyl-CoA + Butanoyl-CoA <=> CoA + 3-Oxohexanoyl-CoA (R01177, EC 2.3.1.9). Catalysed by acetyl-CoA C-acetyltransferase: K1718_01340, bktB (K1718_02715), K1718_03005, K1718_21555, K1718_23555.
25. Butanoyl-CoA <=> Crotonoyl-CoA. Butanoyl-CoA + FAD <=> FADH2 + Crotonoyl-CoA (R01175, EC 1.3.8.7). Catalysed by acyl-CoA dehydrogenase: K1718_00775, K1718_01225, K1718_06850.
26. Crotonoyl-CoA <=> (S)-3-Hydroxybutanoyl-CoA. (S)-3-Hydroxybutanoyl-CoA <=> Crotonoyl-CoA + H2O (R03026, EC 4.2.1.17). Catalysed by enoyl-CoA hydratase: K1718_27115; 3-hydroxyacyl-CoA dehydrogenase / enoyl-CoA hydratase / 3-hydroxybutyryl-CoA epimerase: K1718_21565.
27. (S)-3-Hydroxybutanoyl-CoA <=> Acetoacetyl-CoA. (S)-3-Hydroxybutanoyl-CoA + NAD+ <=> Acetoacetyl-CoA + NADH + H+ (R01975, EC 1.1.1.35). Catalysed by 3-hydroxyacyl-CoA dehydrogenase / enoyl-CoA hydratase / 3-hydroxybutyryl-CoA epimerase: K1718_21565; 3-hydroxyacyl-CoA dehydrogenase: K1718_00765.
28. Acetoacetyl-CoA <=> Acetyl-CoA. 2 Acetyl-CoA <=> CoA + Acetoacetyl-CoA (R00238, EC 2.3.1.9). Catalysed by acetyl-CoA C-acetyltransferase: K1718_01340, bktB, K1718_03005, K1718_21555, K1718_23555.

## Further reactions
  Hexadecanoic acid => Palmitoyl-CoA. ATP + Hexadecanoic acid + CoA <=> AMP + Palmitoyl-CoA + Diphosphate (R01280, EC 6.2.1.3). Catalysed by long-chain-fatty-acid---CoA ligase: K1718_04775, K1718_10790, K1718_11270, K1718_24910.
  Hexadecanoyl-[acp] => 3-Oxostearoyl-[acp]. Hexadecanoyl-[acp] + Malonyl-[acyl-carrier protein] <=> 3-Oxostearoyl-[acp] + Acyl-carrier protein + CO2 (R07762, EC 2.3.1.179, 2.3.1.41). Catalysed by 3-oxoacyl-[acyl-carrier-protein] synthase I: fabB; 3-oxoacyl-[acyl-carrier-protein] synthase II: fabF.
  3-Oxostearoyl-[acp] => (3R)-3-Hydroxyoctadecanoyl-[acyl-carrier protein]. 3-Oxostearoyl-[acp] + NADPH + H+ <=> (3R)-3-Hydroxyoctadecanoyl-[acyl-carrier protein] + NADP+ (R07763, EC 1.1.1.100). Catalysed by 3-oxoacyl-[acyl-carrier protein] reductase: K1718_10850, fabG, K1718_19260, K1718_25470.
  (3R)-3-Hydroxyoctadecanoyl-[acyl-carrier protein] => (2E)-Octadecenoyl-[acp]. (3R)-3-Hydroxyoctadecanoyl-[acyl-carrier protein] <=> (2E)-Octadecenoyl-[acp] + H2O (R07764, EC 2.3.1.-, 4.2.1.-). Catalysed by 3-hydroxyacyl-[acyl-carrier-protein] dehydratase: fabZ.
  (2E)-Octadecenoyl-[acp] => Octadecanoyl-[acyl-carrier protein]. (2E)-Octadecenoyl-[acp] + NADH + H+ <=> Octadecanoyl-[acyl-carrier protein] + NAD+ (R07765, EC 1.3.1.9). Catalysed by enoyl-[acyl-carrier protein] reductase I: fabI.

The pathway described above: Fatty acid metabolism - Roseibium porphyridii
KEGG pathway rpop01212
Class: Pathway map

## Modules complete in this genome
  beta-Oxidation, acyl-CoA synthesis (M00086)
  Fatty acid biosynthesis, initiation (M00082)
  Fatty acid biosynthesis, elongation (M00083)
